One subsystem of Carnobacterium_maltaromaticum_A40_bc84_testmultiplegenomes (TheMEMOLab/SalmonMicrobialGenomeAtlas_SMGA), a genome-scale metabolic model of Carnobacterium maltaromaticum: 121 reactions and 244 genes (part 1 of 2).
The model file names no subsystems; reactions are grouped by the subsystem or pathway that their identifiers have in BiGG, VMH, KEGG or MetaCyc, so a group may be only a fragment of its pathway.

- Trehalose [extracellular space] + Phosphoenolpyruvate [cytosol] ⇌ Pyruvate [cytosol] + Alpha,alpha'-Trehalose 6-phosphate [cytosol]. trehalose transport via PEP Pyr PTS, encoded by (Carnobacterium_maltaromaticum_A40_bc84__testmultiplegenomes.RAST.CDS.4166 or Carnobacterium_maltaromaticum_A40_bc84__testmultiplegenomes.RAST.CDS.4165) or (Carnobacterium_maltaromaticum_A40_bc84__testmultiplegenomes.RAST.CDS.4166 or Carnobacterium_maltaromaticum_A40_bc84__testmultiplegenomes.RAST.CDS.4165) or (Carnobacterium_maltaromaticum_A40_bc84__testmultiplegenomes.RAST.CDS.2653 or Carnobacterium_maltaromaticum_A40_bc84__testmultiplegenomes.RAST.CDS.2654).
- N-Acetyl-D-glucosamine [extracellular space] + Phosphoenolpyruvate [cytosol] ⇌ Pyruvate [cytosol] + N-Acetyl-D-glucosamine 6-phosphate [cytosol]. N Acetyl D glucosamine transport via PEP Pyr PTS, encoded by Carnobacterium_maltaromaticum_A40_bc84__testmultiplegenomes.RAST.CDS.2654 or Carnobacterium_maltaromaticum_A40_bc84__testmultiplegenomes.RAST.CDS.2653.
- Arbutin [extracellular space] + Phosphoenolpyruvate [cytosol] ⇌ Pyruvate [cytosol] + Arbutin 6-phosphate [cytosol]. arbutin transport via PEP Pyr PTS, encoded by Carnobacterium_maltaromaticum_A40_bc84__testmultiplegenomes.RAST.CDS.2653 or Carnobacterium_maltaromaticum_A40_bc84__testmultiplegenomes.RAST.CDS.2654.
- Cellobiose [extracellular space] + Phosphoenolpyruvate [cytosol] ⇌ Pyruvate [cytosol] + 6-Phospho-beta-D-glucosyl-(1,4)-D-glucose [cytosol]. cellobiose transport via PEP Pyr PTS, encoded by (Carnobacterium_maltaromaticum_A40_bc84__testmultiplegenomes.RAST.CDS.2860 or Carnobacterium_maltaromaticum_A40_bc84__testmultiplegenomes.RAST.CDS.3667 or Carnobacterium_maltaromaticum_A40_bc84__testmultiplegenomes.RAST.CDS.3744 or Carnobacterium_maltaromaticum_A40_bc84__testmultiplegenomes.RAST.CDS.3207 or Carnobacterium_maltaromaticum_A40_bc84__testmultiplegenomes.RAST.CDS.2861 or Carnobacterium_maltaromaticum_A40_bc84__testmultiplegenomes.RAST.CDS.3515 or Carnobacterium_maltaromaticum_A40_bc84__testmultiplegenomes.RAST.CDS.225 or Carnobacterium_maltaromaticum_A40_bc84__testmultiplegenomes.RAST.CDS.2859) or Carnobacterium_maltaromaticum_A40_bc84__testmultiplegenomes.RAST.CDS.3516 or (Carnobacterium_maltaromaticum_A40_bc84__testmultiplegenomes.RAST.CDS.3839 or Carnobacterium_maltaromaticum_A40_bc84__testmultiplegenomes.RAST.CDS.3840 or Carnobacterium_maltaromaticum_A40_bc84__testmultiplegenomes.RAST.CDS.3742 or Carnobacterium_maltaromaticum_A40_bc84__testmultiplegenomes.RAST.CDS.860 or Carnobacterium_maltaromaticum_A40_bc84__testmultiplegenomes.RAST.CDS.3743 or Carnobacterium_maltaromaticum_A40_bc84__testmultiplegenomes.RAST.CDS.3355 or Carnobacterium_maltaromaticum_A40_bc84__testmultiplegenomes.RAST.CDS.161 or Carnobacterium_maltaromaticum_A40_bc84__testmultiplegenomes.RAST.CDS.1172 or Carnobacterium_maltaromaticum_A40_bc84__testmultiplegenomes.RAST.CDS.3395 or Carnobacterium_maltaromaticum_A40_bc84__testmultiplegenomes.RAST.CDS.3371 or Carnobacterium_maltaromaticum_A40_bc84__testmultiplegenomes.RAST.CDS.776 or Carnobacterium_maltaromaticum_A40_bc84__testmultiplegenomes.RAST.CDS.861 or Carnobacterium_maltaromaticum_A40_bc84__testmultiplegenomes.RAST.CDS.3656 or Carnobacterium_maltaromaticum_A40_bc84__testmultiplegenomes.RAST.CDS.3354 or Carnobacterium_maltaromaticum_A40_bc84__testmultiplegenomes.RAST.CDS.223 or Carnobacterium_maltaromaticum_A40_bc84__testmultiplegenomes.RAST.CDS.1171 or Carnobacterium_maltaromaticum_A40_bc84__testmultiplegenomes.RAST.CDS.3206 or Carnobacterium_maltaromaticum_A40_bc84__testmultiplegenomes.RAST.CDS.2862 or Carnobacterium_maltaromaticum_A40_bc84__testmultiplegenomes.RAST.CDS.3514 or Carnobacterium_maltaromaticum_A40_bc84__testmultiplegenomes.RAST.CDS.3513 or Carnobacterium_maltaromaticum_A40_bc84__testmultiplegenomes.RAST.CDS.1514 or Carnobacterium_maltaromaticum_A40_bc84__testmultiplegenomes.RAST.CDS.3838 or Carnobacterium_maltaromaticum_A40_bc84__testmultiplegenomes.RAST.CDS.3666) or (Carnobacterium_maltaromaticum_A40_bc84__testmultiplegenomes.RAST.CDS.3124 or Carnobacterium_maltaromaticum_A40_bc84__testmultiplegenomes.RAST.CDS.781 or Carnobacterium_maltaromaticum_A40_bc84__testmultiplegenomes.RAST.CDS.2858).
- D-Fructose [extracellular space] + Phosphoenolpyruvate [cytosol] ⇌ Pyruvate [cytosol] + D-Fructose 1-phosphate [cytosol]. D fructose transport via PEP Pyr PTS, encoded by (Carnobacterium_maltaromaticum_A40_bc84__testmultiplegenomes.RAST.CDS.2264 or Carnobacterium_maltaromaticum_A40_bc84__testmultiplegenomes.RAST.CDS.2266 or Carnobacterium_maltaromaticum_A40_bc84__testmultiplegenomes.RAST.CDS.2265) or (Carnobacterium_maltaromaticum_A40_bc84__testmultiplegenomes.RAST.CDS.2654 or Carnobacterium_maltaromaticum_A40_bc84__testmultiplegenomes.RAST.CDS.2653) or (Carnobacterium_maltaromaticum_A40_bc84__testmultiplegenomes.RAST.CDS.2264 or Carnobacterium_maltaromaticum_A40_bc84__testmultiplegenomes.RAST.CDS.2266 or Carnobacterium_maltaromaticum_A40_bc84__testmultiplegenomes.RAST.CDS.2265) or (Carnobacterium_maltaromaticum_A40_bc84__testmultiplegenomes.RAST.CDS.2264 or Carnobacterium_maltaromaticum_A40_bc84__testmultiplegenomes.RAST.CDS.2266 or Carnobacterium_maltaromaticum_A40_bc84__testmultiplegenomes.RAST.CDS.2265).
- Galactitol [extracellular space] + Phosphoenolpyruvate [cytosol] ⇌ Pyruvate [cytosol] + Galactitol 1-phosphate [cytosol]. Galactitol transport via PEP Pyr PTS, encoded by (Carnobacterium_maltaromaticum_A40_bc84__testmultiplegenomes.RAST.CDS.141 and (Carnobacterium_maltaromaticum_A40_bc84__testmultiplegenomes.RAST.CDS.2654 or Carnobacterium_maltaromaticum_A40_bc84__testmultiplegenomes.RAST.CDS.2653)) or Carnobacterium_maltaromaticum_A40_bc84__testmultiplegenomes.RAST.CDS.142 or Carnobacterium_maltaromaticum_A40_bc84__testmultiplegenomes.RAST.CDS.143.
- D-Glucosamine [extracellular space] + Phosphoenolpyruvate [cytosol] ⇌ Pyruvate [cytosol] + D-Glucosamine 6-phosphate [cytosol]. D glucosamine transport via PEP Pyr PTS, encoded by Carnobacterium_maltaromaticum_A40_bc84__testmultiplegenomes.RAST.CDS.2654 or Carnobacterium_maltaromaticum_A40_bc84__testmultiplegenomes.RAST.CDS.2653.
- Maltose [extracellular space] + Phosphoenolpyruvate [cytosol] ⇌ Pyruvate [cytosol] + Maltose 6'-phosphate [cytosol]. maltose transport via PEP Pyr PTS, encoded by (Carnobacterium_maltaromaticum_A40_bc84__testmultiplegenomes.RAST.CDS.2654 or Carnobacterium_maltaromaticum_A40_bc84__testmultiplegenomes.RAST.CDS.2653) or (Carnobacterium_maltaromaticum_A40_bc84__testmultiplegenomes.RAST.CDS.442 or Carnobacterium_maltaromaticum_A40_bc84__testmultiplegenomes.RAST.CDS.441) or (Carnobacterium_maltaromaticum_A40_bc84__testmultiplegenomes.RAST.CDS.866 or Carnobacterium_maltaromaticum_A40_bc84__testmultiplegenomes.RAST.CDS.865) or (Carnobacterium_maltaromaticum_A40_bc84__testmultiplegenomes.RAST.CDS.866 or Carnobacterium_maltaromaticum_A40_bc84__testmultiplegenomes.RAST.CDS.865) or (Carnobacterium_maltaromaticum_A40_bc84__testmultiplegenomes.RAST.CDS.441 or Carnobacterium_maltaromaticum_A40_bc84__testmultiplegenomes.RAST.CDS.442).
- D-Mannose [extracellular space] + Phosphoenolpyruvate [cytosol] ⇌ Pyruvate [cytosol] + D-Mannose 6-phosphate [cytosol]. D mannose transport via PEP Pyr PTS, encoded by (Carnobacterium_maltaromaticum_A40_bc84__testmultiplegenomes.RAST.CDS.1156 or Carnobacterium_maltaromaticum_A40_bc84__testmultiplegenomes.RAST.CDS.135 or Carnobacterium_maltaromaticum_A40_bc84__testmultiplegenomes.RAST.CDS.4202 or Carnobacterium_maltaromaticum_A40_bc84__testmultiplegenomes.RAST.CDS.134) or (Carnobacterium_maltaromaticum_A40_bc84__testmultiplegenomes.RAST.CDS.2654 or Carnobacterium_maltaromaticum_A40_bc84__testmultiplegenomes.RAST.CDS.2653) or Carnobacterium_maltaromaticum_A40_bc84__testmultiplegenomes.RAST.CDS.4206 or (Carnobacterium_maltaromaticum_A40_bc84__testmultiplegenomes.RAST.CDS.1152 or Carnobacterium_maltaromaticum_A40_bc84__testmultiplegenomes.RAST.CDS.131) or (Carnobacterium_maltaromaticum_A40_bc84__testmultiplegenomes.RAST.CDS.131 or Carnobacterium_maltaromaticum_A40_bc84__testmultiplegenomes.RAST.CDS.4204 or Carnobacterium_maltaromaticum_A40_bc84__testmultiplegenomes.RAST.CDS.1154) or (Carnobacterium_maltaromaticum_A40_bc84__testmultiplegenomes.RAST.CDS.1155 or Carnobacterium_maltaromaticum_A40_bc84__testmultiplegenomes.RAST.CDS.132 or Carnobacterium_maltaromaticum_A40_bc84__testmultiplegenomes.RAST.CDS.4203 or Carnobacterium_maltaromaticum_A40_bc84__testmultiplegenomes.RAST.CDS.133) or Carnobacterium_maltaromaticum_A40_bc84__testmultiplegenomes.RAST.CDS.4287.
- D-Mannitol [extracellular space] + Phosphoenolpyruvate [cytosol] ⇌ Pyruvate [cytosol] + D-Mannitol 1-phosphate [cytosol]. mannitol transport via PEP Pyr PTS, encoded by (Carnobacterium_maltaromaticum_A40_bc84__testmultiplegenomes.RAST.CDS.2653 or Carnobacterium_maltaromaticum_A40_bc84__testmultiplegenomes.RAST.CDS.2654) or (Carnobacterium_maltaromaticum_A40_bc84__testmultiplegenomes.RAST.CDS.2073 or Carnobacterium_maltaromaticum_A40_bc84__testmultiplegenomes.RAST.CDS.305 or Carnobacterium_maltaromaticum_A40_bc84__testmultiplegenomes.RAST.CDS.2074 or Carnobacterium_maltaromaticum_A40_bc84__testmultiplegenomes.RAST.CDS.307 or Carnobacterium_maltaromaticum_A40_bc84__testmultiplegenomes.RAST.CDS.306) or (Carnobacterium_maltaromaticum_A40_bc84__testmultiplegenomes.RAST.CDS.2074 or Carnobacterium_maltaromaticum_A40_bc84__testmultiplegenomes.RAST.CDS.305 or Carnobacterium_maltaromaticum_A40_bc84__testmultiplegenomes.RAST.CDS.2073 or Carnobacterium_maltaromaticum_A40_bc84__testmultiplegenomes.RAST.CDS.306 or Carnobacterium_maltaromaticum_A40_bc84__testmultiplegenomes.RAST.CDS.307) or Carnobacterium_maltaromaticum_A40_bc84__testmultiplegenomes.RAST.CDS.2071.
- Salicin [extracellular space] + Phosphoenolpyruvate [cytosol] ⇌ Pyruvate [cytosol] + salc6p [cytosol]. salicin transport via PEP Pyr PTS, encoded by Carnobacterium_maltaromaticum_A40_bc84__testmultiplegenomes.RAST.CDS.2653 or Carnobacterium_maltaromaticum_A40_bc84__testmultiplegenomes.RAST.CDS.2654.
- Sucrose [extracellular space] + Phosphoenolpyruvate [cytosol] ⇌ Pyruvate [cytosol] + Sucrose 6-phosphate [cytosol]. sucrose transport via PEP Pyr PTS, encoded by (Carnobacterium_maltaromaticum_A40_bc84__testmultiplegenomes.RAST.CDS.594 or Carnobacterium_maltaromaticum_A40_bc84__testmultiplegenomes.RAST.CDS.593) or (Carnobacterium_maltaromaticum_A40_bc84__testmultiplegenomes.RAST.CDS.593 or Carnobacterium_maltaromaticum_A40_bc84__testmultiplegenomes.RAST.CDS.594) or (Carnobacterium_maltaromaticum_A40_bc84__testmultiplegenomes.RAST.CDS.2653 or Carnobacterium_maltaromaticum_A40_bc84__testmultiplegenomes.RAST.CDS.2654).
- N-Acetylmuramate [extracellular space] + Phosphoenolpyruvate [cytosol] ⇌ Pyruvate [cytosol] + N-acetylmuramate 6-phosphate [cytosol]. N acetylmuramate transport via PEP Pyr PTS periplasm, encoded by (Carnobacterium_maltaromaticum_A40_bc84__testmultiplegenomes.RAST.CDS.830 or Carnobacterium_maltaromaticum_A40_bc84__testmultiplegenomes.RAST.CDS.829) or (Carnobacterium_maltaromaticum_A40_bc84__testmultiplegenomes.RAST.CDS.829 or Carnobacterium_maltaromaticum_A40_bc84__testmultiplegenomes.RAST.CDS.830).
- D-Fructose [extracellular space] + Phosphoenolpyruvate [cytosol] ⇌ Pyruvate [cytosol] + D-Fructose 6-phosphate [cytosol]. Fructose transport via PEP Pyr PTS f6p generating periplasm, encoded by Carnobacterium_maltaromaticum_A40_bc84__testmultiplegenomes.RAST.CDS.4287.
- D-Sorbitol [extracellular space] + Phosphoenolpyruvate [cytosol] ⇌ Pyruvate [cytosol] + D-Sorbitol 6-phosphate [cytosol]. D sorbitol transport via PEP Pyr PTS periplasm, encoded by (Carnobacterium_maltaromaticum_A40_bc84__testmultiplegenomes.RAST.CDS.2654 or Carnobacterium_maltaromaticum_A40_bc84__testmultiplegenomes.RAST.CDS.2653) or Carnobacterium_maltaromaticum_A40_bc84__testmultiplegenomes.RAST.CDS.911.
- ATP [cytosol] + H2O [cytosol] + Phosphate [extracellular space] → ADP [cytosol] + 2 Phosphate [cytosol] + H+ [cytosol]. phosphate transporting ATPase (EC 3.6.3.27, 3.A.1.7.-, 7.3.2.1), encoded by (Carnobacterium_maltaromaticum_A40_bc84__testmultiplegenomes.RAST.CDS.3030 or Carnobacterium_maltaromaticum_A40_bc84__testmultiplegenomes.RAST.CDS.3029) or Carnobacterium_maltaromaticum_A40_bc84__testmultiplegenomes.RAST.CDS.3028 or (Carnobacterium_maltaromaticum_A40_bc84__testmultiplegenomes.RAST.CDS.3023 or Carnobacterium_maltaromaticum_A40_bc84__testmultiplegenomes.RAST.CDS.3024) or (Carnobacterium_maltaromaticum_A40_bc84__testmultiplegenomes.RAST.CDS.4006 or Carnobacterium_maltaromaticum_A40_bc84__testmultiplegenomes.RAST.CDS.3388 or Carnobacterium_maltaromaticum_A40_bc84__testmultiplegenomes.RAST.CDS.2269 or Carnobacterium_maltaromaticum_A40_bc84__testmultiplegenomes.RAST.CDS.974 or Carnobacterium_maltaromaticum_A40_bc84__testmultiplegenomes.RAST.CDS.3603 or Carnobacterium_maltaromaticum_A40_bc84__testmultiplegenomes.RAST.CDS.1123 or Carnobacterium_maltaromaticum_A40_bc84__testmultiplegenomes.RAST.CDS.3401 or Carnobacterium_maltaromaticum_A40_bc84__testmultiplegenomes.RAST.CDS.755 or Carnobacterium_maltaromaticum_A40_bc84__testmultiplegenomes.RAST.CDS.173 or Carnobacterium_maltaromaticum_A40_bc84__testmultiplegenomes.RAST.CDS.175 or Carnobacterium_maltaromaticum_A40_bc84__testmultiplegenomes.RAST.CDS.176 or Carnobacterium_maltaromaticum_A40_bc84__testmultiplegenomes.RAST.CDS.3333) or Carnobacterium_maltaromaticum_A40_bc84__testmultiplegenomes.RAST.CDS.3027.
- ATP [cytosol] + H2O [cytosol] + Protoheme [extracellular space] ⇌ ADP [cytosol] + Phosphate [cytosol] + H+ [cytosol] + Protoheme [cytosol]. Heme transport via ABC system, encoded by unknown gene.
- ATP [cytosol] + H2O [cytosol] + Manganese [extracellular space] → ADP [cytosol] + Phosphate [cytosol] + H+ [cytosol] + Manganese [cytosol]. ABC type manganese permease complex (EC 3.6.3.35, 3.A.1.15.-, 7.2.2.c), encoded by (Carnobacterium_maltaromaticum_A40_bc84__testmultiplegenomes.RAST.CDS.3658 or Carnobacterium_maltaromaticum_A40_bc84__testmultiplegenomes.RAST.CDS.3657) and (Carnobacterium_maltaromaticum_A40_bc84__testmultiplegenomes.RAST.CDS.3660 or Carnobacterium_maltaromaticum_A40_bc84__testmultiplegenomes.RAST.CDS.3659) and Carnobacterium_maltaromaticum_A40_bc84__testmultiplegenomes.RAST.CDS.3661.
- ATP [cytosol] + H2O [cytosol] + Zinc [extracellular space] → ADP [cytosol] + Phosphate [cytosol] + H+ [cytosol] + Zinc [cytosol]. zinc transport via ABC system (EC 3.A.1.15.-, 7.2.2.s), encoded by Carnobacterium_maltaromaticum_A40_bc84__testmultiplegenomes.RAST.CDS.704 or (Carnobacterium_maltaromaticum_A40_bc84__testmultiplegenomes.RAST.CDS.486 or Carnobacterium_maltaromaticum_A40_bc84__testmultiplegenomes.RAST.CDS.487) or Carnobacterium_maltaromaticum_A40_bc84__testmultiplegenomes.RAST.CDS.485 or (Carnobacterium_maltaromaticum_A40_bc84__testmultiplegenomes.RAST.CDS.484 or Carnobacterium_maltaromaticum_A40_bc84__testmultiplegenomes.RAST.CDS.483).
- ATP [cytosol] + H2O [cytosol] + L-Glutamine [extracellular space] → ADP [cytosol] + Phosphate [cytosol] + H+ [cytosol] + L-Glutamine [cytosol]. ATP phosphohydrolase polar amino acid importing (EC 3.6.3.21, 7.4.2.1), encoded by (Carnobacterium_maltaromaticum_A40_bc84__testmultiplegenomes.RAST.CDS.1183 or Carnobacterium_maltaromaticum_A40_bc84__testmultiplegenomes.RAST.CDS.674 or Carnobacterium_maltaromaticum_A40_bc84__testmultiplegenomes.RAST.CDS.673 or Carnobacterium_maltaromaticum_A40_bc84__testmultiplegenomes.RAST.CDS.1184) or (Carnobacterium_maltaromaticum_A40_bc84__testmultiplegenomes.RAST.CDS.673 or Carnobacterium_maltaromaticum_A40_bc84__testmultiplegenomes.RAST.CDS.674).
- L-Glutamine [extracellular space] + H+ [extracellular space] ⇌ H+ [cytosol] + L-Glutamine [cytosol]. TRANS RXNBWI 115637cemaizeexpGLN, encoded by unknown gene.
- ATP [cytosol] + H2O [cytosol] + Glycerol 3-phosphate [extracellular space] → ADP [cytosol] + Phosphate [cytosol] + H+ [cytosol] + Glycerol 3-phosphate [cytosol]. ATP phosphohydrolase glycerol 3 phosphate importing (EC 3.6.3.20, 7.6.2.j), encoded by (Carnobacterium_maltaromaticum_A40_bc84__testmultiplegenomes.RAST.CDS.3528 or Carnobacterium_maltaromaticum_A40_bc84__testmultiplegenomes.RAST.CDS.3529) or Carnobacterium_maltaromaticum_A40_bc84__testmultiplegenomes.RAST.CDS.3525 or Carnobacterium_maltaromaticum_A40_bc84__testmultiplegenomes.RAST.CDS.3526 or Carnobacterium_maltaromaticum_A40_bc84__testmultiplegenomes.RAST.CDS.3527.
- ATP [cytosol] + H2O [cytosol] + Choline [extracellular space] → ADP [cytosol] + Phosphate [cytosol] + H+ [cytosol] + Choline [cytosol]. choline transport via ABC system, encoded by Carnobacterium_maltaromaticum_A40_bc84__testmultiplegenomes.RAST.CDS.3134 or Carnobacterium_maltaromaticum_A40_bc84__testmultiplegenomes.RAST.CDS.1665 or Carnobacterium_maltaromaticum_A40_bc84__testmultiplegenomes.RAST.CDS.1666 or Carnobacterium_maltaromaticum_A40_bc84__testmultiplegenomes.RAST.CDS.1668.
- ATP [cytosol] + H2O [cytosol] + D-Ribose [extracellular space] → ADP [cytosol] + Phosphate [cytosol] + H+ [cytosol] + D-Ribose [cytosol]. monosaccharide transporting ATPase (EC 3.6.3.17), encoded by Carnobacterium_maltaromaticum_A40_bc84__testmultiplegenomes.RAST.CDS.3236 or Carnobacterium_maltaromaticum_A40_bc84__testmultiplegenomes.RAST.CDS.3235 or Carnobacterium_maltaromaticum_A40_bc84__testmultiplegenomes.RAST.CDS.3239 or (Carnobacterium_maltaromaticum_A40_bc84__testmultiplegenomes.RAST.CDS.3238 or Carnobacterium_maltaromaticum_A40_bc84__testmultiplegenomes.RAST.CDS.3237).
- ATP [cytosol] + H2O [cytosol] + L-Leucine [extracellular space] → ADP [cytosol] + Phosphate [cytosol] + H+ [cytosol] + L-Leucine [cytosol]. nonpolar amino acid transporting ATPase (EC 3.6.3.22), encoded by Carnobacterium_maltaromaticum_A40_bc84__testmultiplegenomes.RAST.CDS.986 or Carnobacterium_maltaromaticum_A40_bc84__testmultiplegenomes.RAST.CDS.987 or Carnobacterium_maltaromaticum_A40_bc84__testmultiplegenomes.RAST.CDS.983 or (Carnobacterium_maltaromaticum_A40_bc84__testmultiplegenomes.RAST.CDS.985 or Carnobacterium_maltaromaticum_A40_bc84__testmultiplegenomes.RAST.CDS.984) or Carnobacterium_maltaromaticum_A40_bc84__testmultiplegenomes.RAST.CDS.988.
- H+ [extracellular space] + L-Leucine [extracellular space] ⇌ H+ [cytosol] + L-Leucine [cytosol]. TRANS RXNBWI 115637cemaizeexpLEU, encoded by unknown gene.
- ATP [cytosol] + H2O [cytosol] + Putrescine [extracellular space] → ADP [cytosol] + Phosphate [cytosol] + H+ [cytosol] + Putrescine [cytosol]. putrescine transport via ABC system (EC 3.6.3.31), encoded by (Carnobacterium_maltaromaticum_A40_bc84__testmultiplegenomes.RAST.CDS.468 or Carnobacterium_maltaromaticum_A40_bc84__testmultiplegenomes.RAST.CDS.4014 or Carnobacterium_maltaromaticum_A40_bc84__testmultiplegenomes.RAST.CDS.4015) or (Carnobacterium_maltaromaticum_A40_bc84__testmultiplegenomes.RAST.CDS.4011 or Carnobacterium_maltaromaticum_A40_bc84__testmultiplegenomes.RAST.CDS.469 or Carnobacterium_maltaromaticum_A40_bc84__testmultiplegenomes.RAST.CDS.4012) or (Carnobacterium_maltaromaticum_A40_bc84__testmultiplegenomes.RAST.CDS.466 or Carnobacterium_maltaromaticum_A40_bc84__testmultiplegenomes.RAST.CDS.4013) or (Carnobacterium_maltaromaticum_A40_bc84__testmultiplegenomes.RAST.CDS.4016 or Carnobacterium_maltaromaticum_A40_bc84__testmultiplegenomes.RAST.CDS.467).
- H+ [extracellular space] + Putrescine [extracellular space] ⇌ H+ [cytosol] + Putrescine [cytosol]. Transport of putrescine extracellular, encoded by unknown gene.
- ATP [cytosol] + H2O [cytosol] + L-Valine [extracellular space] → ADP [cytosol] + Phosphate [cytosol] + H+ [cytosol] + L-Valine [cytosol]. nonpolar amino acid transporting ATPase (EC 3.6.3.22), encoded by Carnobacterium_maltaromaticum_A40_bc84__testmultiplegenomes.RAST.CDS.986 or Carnobacterium_maltaromaticum_A40_bc84__testmultiplegenomes.RAST.CDS.987 or Carnobacterium_maltaromaticum_A40_bc84__testmultiplegenomes.RAST.CDS.983 or (Carnobacterium_maltaromaticum_A40_bc84__testmultiplegenomes.RAST.CDS.984 or Carnobacterium_maltaromaticum_A40_bc84__testmultiplegenomes.RAST.CDS.985) or Carnobacterium_maltaromaticum_A40_bc84__testmultiplegenomes.RAST.CDS.988.
- H+ [extracellular space] + L-Valine [extracellular space] ⇌ H+ [cytosol] + L-Valine [cytosol]. TRANS RXNBWI 115637cemaizeexpVAL, encoded by unknown gene.
- ATP [cytosol] + H2O [cytosol] + Maltose [extracellular space] → ADP [cytosol] + Phosphate [cytosol] + H+ [cytosol] + Maltose [cytosol]. TRANS RXNAVI 26732cebrachyexpCPD 3609 (EC 3.6.3.18, 3.6.3.19, 3.A.1.1.-), encoded by Carnobacterium_maltaromaticum_A40_bc84__testmultiplegenomes.RAST.CDS.2788 or (Carnobacterium_maltaromaticum_A40_bc84__testmultiplegenomes.RAST.CDS.2615 or Carnobacterium_maltaromaticum_A40_bc84__testmultiplegenomes.RAST.CDS.497 or Carnobacterium_maltaromaticum_A40_bc84__testmultiplegenomes.RAST.CDS.2614 or Carnobacterium_maltaromaticum_A40_bc84__testmultiplegenomes.RAST.CDS.496) or Carnobacterium_maltaromaticum_A40_bc84__testmultiplegenomes.RAST.CDS.2787 or Carnobacterium_maltaromaticum_A40_bc84__testmultiplegenomes.RAST.CDS.2616 or (Carnobacterium_maltaromaticum_A40_bc84__testmultiplegenomes.RAST.CDS.2786 or Carnobacterium_maltaromaticum_A40_bc84__testmultiplegenomes.RAST.CDS.2785).
- ATP [cytosol] + H2O [cytosol] + L-Isoleucine [extracellular space] → ADP [cytosol] + Phosphate [cytosol] + H+ [cytosol] + L-Isoleucine [cytosol]. nonpolar amino acid transporting ATPase (EC 3.6.3.22), encoded by Carnobacterium_maltaromaticum_A40_bc84__testmultiplegenomes.RAST.CDS.986 or Carnobacterium_maltaromaticum_A40_bc84__testmultiplegenomes.RAST.CDS.987 or Carnobacterium_maltaromaticum_A40_bc84__testmultiplegenomes.RAST.CDS.983 or (Carnobacterium_maltaromaticum_A40_bc84__testmultiplegenomes.RAST.CDS.985 or Carnobacterium_maltaromaticum_A40_bc84__testmultiplegenomes.RAST.CDS.984) or Carnobacterium_maltaromaticum_A40_bc84__testmultiplegenomes.RAST.CDS.988.
- H+ [extracellular space] + L-Isoleucine [extracellular space] ⇌ H+ [cytosol] + L-Isoleucine [cytosol]. TRANS RXNBWI 115637cemaizeexpILE, encoded by unknown gene.
- ATP [cytosol] + H2O [cytosol] + Glycine betaine [extracellular space] → ADP [cytosol] + Phosphate [cytosol] + H+ [cytosol] + Glycine betaine [cytosol]. Glycine betaine transport via ABC system (EC 3.A.1.12.-), encoded by (Carnobacterium_maltaromaticum_A40_bc84__testmultiplegenomes.RAST.CDS.1180 or Carnobacterium_maltaromaticum_A40_bc84__testmultiplegenomes.RAST.CDS.1179 or Carnobacterium_maltaromaticum_A40_bc84__testmultiplegenomes.RAST.CDS.1633) or ((Carnobacterium_maltaromaticum_A40_bc84__testmultiplegenomes.RAST.CDS.1180 or Carnobacterium_maltaromaticum_A40_bc84__testmultiplegenomes.RAST.CDS.1179 or Carnobacterium_maltaromaticum_A40_bc84__testmultiplegenomes.RAST.CDS.1633) and (Carnobacterium_maltaromaticum_A40_bc84__testmultiplegenomes.RAST.CDS.1178 or Carnobacterium_maltaromaticum_A40_bc84__testmultiplegenomes.RAST.CDS.1630 or Carnobacterium_maltaromaticum_A40_bc84__testmultiplegenomes.RAST.CDS.1631) and (Carnobacterium_maltaromaticum_A40_bc84__testmultiplegenomes.RAST.CDS.1178 or Carnobacterium_maltaromaticum_A40_bc84__testmultiplegenomes.RAST.CDS.1632)).
- ATP [cytosol] + H2O [cytosol] + D-Methionine [extracellular space] → ADP [cytosol] + Phosphate [cytosol] + H+ [cytosol] + D-Methionine [cytosol]. D methionine transport via ABC system (EC 7.4.2.j), encoded by (Carnobacterium_maltaromaticum_A40_bc84__testmultiplegenomes.RAST.CDS.1122 or Carnobacterium_maltaromaticum_A40_bc84__testmultiplegenomes.RAST.CDS.3224 or Carnobacterium_maltaromaticum_A40_bc84__testmultiplegenomes.RAST.CDS.209) and (Carnobacterium_maltaromaticum_A40_bc84__testmultiplegenomes.RAST.CDS.1120 or Carnobacterium_maltaromaticum_A40_bc84__testmultiplegenomes.RAST.CDS.1121 or Carnobacterium_maltaromaticum_A40_bc84__testmultiplegenomes.RAST.CDS.3223).
- ATP [cytosol] + H2O [cytosol] + Choline sulfate [extracellular space] → ADP [cytosol] + Phosphate [cytosol] + H+ [cytosol] + Choline sulfate [cytosol]. Choline ABC transport, encoded by Carnobacterium_maltaromaticum_A40_bc84__testmultiplegenomes.RAST.CDS.1665.
- ATP [cytosol] + H2O [cytosol] + Ferrichrome [extracellular space] → ADP [cytosol] + Phosphate [cytosol] + H+ [cytosol] + Ferrichrome [cytosol]. ferrichrome transport via ABC system, encoded by (Carnobacterium_maltaromaticum_A40_bc84__testmultiplegenomes.RAST.CDS.3484 or Carnobacterium_maltaromaticum_A40_bc84__testmultiplegenomes.RAST.CDS.1940) or (Carnobacterium_maltaromaticum_A40_bc84__testmultiplegenomes.RAST.CDS.1450 and Carnobacterium_maltaromaticum_A40_bc84__testmultiplegenomes.RAST.CDS.1452).
- ATP [cytosol] + H2O [cytosol] + ctbt [extracellular space] → ADP [cytosol] + Phosphate [cytosol] + H+ [cytosol] + ctbt [cytosol]. Crotono betaine ABC transport, encoded by (Carnobacterium_maltaromaticum_A40_bc84__testmultiplegenomes.RAST.CDS.1630 or Carnobacterium_maltaromaticum_A40_bc84__testmultiplegenomes.RAST.CDS.1178 or Carnobacterium_maltaromaticum_A40_bc84__testmultiplegenomes.RAST.CDS.1631) and (Carnobacterium_maltaromaticum_A40_bc84__testmultiplegenomes.RAST.CDS.1178 or Carnobacterium_maltaromaticum_A40_bc84__testmultiplegenomes.RAST.CDS.1632) and (Carnobacterium_maltaromaticum_A40_bc84__testmultiplegenomes.RAST.CDS.1633 or Carnobacterium_maltaromaticum_A40_bc84__testmultiplegenomes.RAST.CDS.1180 or Carnobacterium_maltaromaticum_A40_bc84__testmultiplegenomes.RAST.CDS.1179).
- ATP [cytosol] + H2O [cytosol] + butb [extracellular space] → ADP [cytosol] + Phosphate [cytosol] + H+ [cytosol] + butb [cytosol]. Butyro betaine ABC transport, encoded by (Carnobacterium_maltaromaticum_A40_bc84__testmultiplegenomes.RAST.CDS.1178 or Carnobacterium_maltaromaticum_A40_bc84__testmultiplegenomes.RAST.CDS.1632) and (Carnobacterium_maltaromaticum_A40_bc84__testmultiplegenomes.RAST.CDS.1630 or Carnobacterium_maltaromaticum_A40_bc84__testmultiplegenomes.RAST.CDS.1178 or Carnobacterium_maltaromaticum_A40_bc84__testmultiplegenomes.RAST.CDS.1631) and (Carnobacterium_maltaromaticum_A40_bc84__testmultiplegenomes.RAST.CDS.1633 or Carnobacterium_maltaromaticum_A40_bc84__testmultiplegenomes.RAST.CDS.1180 or Carnobacterium_maltaromaticum_A40_bc84__testmultiplegenomes.RAST.CDS.1179).
- ATP [cytosol] + H2O [cytosol] + Iron (Fe3+) [extracellular space] → ADP [cytosol] + Phosphate [cytosol] + H+ [cytosol] + Iron (Fe3+) [cytosol]. ATP phosphohydrolase ferric ion transporting (EC 3.6.3.30, 7.2.2.e), encoded by unknown gene.
- H+ [extracellular space] + Uracil [extracellular space] ⇌ H+ [cytosol] + Uracil [cytosol]. Uracil permease (EC 2.A.40.-.-), encoded by Carnobacterium_maltaromaticum_A40_bc84__testmultiplegenomes.RAST.CDS.1962 or Carnobacterium_maltaromaticum_A40_bc84__testmultiplegenomes.RAST.CDS.1962.

Subsystem: Transport